One subsystem of GCF_964241105.1 (pascalaldo/bigg_models_data), a genome-scale metabolic model of an organism or community that the file does not name: 3 reactions and 5 genes.
The model file names no subsystems; reactions are grouped by the subsystem or pathway that their identifiers have in BiGG, VMH, KEGG or MetaCyc, so a group may be only a fragment of its pathway.

- Deamino-NAD+ + H2O => AMP + 2 H+ + Nicotinate D-ribonucleotide in the cytosol. Deamino-NAD+ nucleotidohydrolase (EC 3.6.1.22, 3.6.1.9), encoded by CLOINNGCF_964241105_02985.
- ATP + Deamino-NAD+ + L-Glutamine + H2O => AMP + L-Glutamate + H+ + Nicotinamide adenine dinucleotide + Diphosphate in the cytosol. Nicotinate-mononucleotide adenylyltransferase (EC 6.3.5.1), encoded by CLOINNGCF_964241105_09000 or CLOINNGCF_964241105_09235.
- Phosphate + N Ribosylnicotinamide <=> H+ + Nicotinamide + Alpha-D-Ribose 1-phosphate in the cytosol. Purine nucleoside phosphorylase (EC 2.4.2.1), encoded by CLOINNGCF_964241105_10560 or CLOINNGCF_964241105_17295.

Subsystem: NAD Metabolism